Folate Metabolism in an organism or community that the file does not name
Subsystem of E. coli iJR904 (bioasp/meneco-pp), a genome-scale metabolic model of an organism or community that the file does not name. It holds 4 reactions.
The model file names no subsystems; reactions are grouped by the subsystem or pathway that their identifiers have in BiGG, VMH, KEGG or MetaCyc, so a group may be only a fragment of its pathway.

1. Glycolaldehyde dehydrogenase, EC 1.2.1.21
   Glycolaldehyde + H2O + NAD+ => 2 H+ + Glycolate C2H3O3 + NADH  (cytosol)

2. Glycine Cleavage System, EC 1.4.4.2, 1.8.1.4, 2.1.2.10
   Glycine + NAD+ + 5,6,7,8-Tetrahydrofolate => CO2 + 5,10-Methylenetetrahydrofolate + Ammonium + NADH  (cytosol)

3. Methylenetetrahydrofolate dehydrogenase (NADP), EC 1.5.1.5
   5,10-Methylenetetrahydrofolate + NADP+ <=> 5,10-Methenyltetrahydrofolate + NADPH  (cytosol)

4. 5,10-methylenetetrahydrofolate reductase (NADH), EC 1.5.1.20
   2 H+ + 5,10-Methylenetetrahydrofolate + NADH => NAD+ + 5-Methyltetrahydrofolate  (cytosol)